One subsystem of Pseudomonas_E_iridis_S37_bc32__testmultiplegenomes_RAST_fbamodel_SEED_model (TheMEMOLab/SalmonMicrobialGenomeAtlas_SMGA), a genome-scale metabolic model of an organism or community that the file does not name: 6 reactions and 5 genes.
The model file names no subsystems; reactions are grouped by the subsystem or pathway that their identifiers have in BiGG, VMH, KEGG or MetaCyc, so a group may be only a fragment of its pathway.

reaction | equation | compartment | EC | gene rule | PMID
L-Arabinono-1,4-lactone lactonohydrolase | H2O + L-Arabinono-1,4-lactone => H+ + L-Arabinonate | cytosol_0 | 3.1.1.15 | Pseudomonas_E_iridis_S37_bc32__testmultiplegenomes.RAST.CDS.833 | -
L-Arabinonate hydro-lyase | L-Arabinonate => H2O + 2-Dehydro-3-deoxy-L-pentonate | cytosol_0 | 4.2.1.25 | Pseudomonas_E_iridis_S37_bc32__testmultiplegenomes.RAST.CDS.1679 | -
galactarate hydro lyase 5 dehydro 4 deoxy D glucarate forming | D-Mucic acid => H2O + 5-Dehydro-4-deoxy-D-glucarate | cytosol_0 | 4.2.1.42 | Pseudomonas_E_iridis_S37_bc32__testmultiplegenomes.RAST.CDS.4093 | -
5-Dehydro-4-deoxy-D-glucarate hydro-lyase (decarboxylating) | H+ + 5-Dehydro-4-deoxy-D-glucarate => H2O + CO2 + 2,5-Dioxopentanoate | cytosol_0 | 4.2.1.41 | Pseudomonas_E_iridis_S37_bc32__testmultiplegenomes.RAST.CDS.4096 | -
D-glucarate hydro-lyase | D-Glucarate => H2O + 2-Dehydro-3-deoxy-D-glucarate | cytosol_0 | 4.2.1.40 | Pseudomonas_E_iridis_S37_bc32__testmultiplegenomes.RAST.CDS.1278 | -
D-Glucarate hydro-lyase | D-Glucarate => H2O + 5-Dehydro-4-deoxy-D-glucarate | cytosol_0 | 4.2.1.40 | Pseudomonas_E_iridis_S37_bc32__testmultiplegenomes.RAST.CDS.1278 | -

Subsystem: Ascorbate and aldarate metabolism